Metabolic pathways - Pseudomonas putida DLL-E4 (part 2 of 10)
KEGG pathway ppud01100
Organism: Pseudomonas putida DLL-E4 (Prokaryotes > Bacteria > other Gammaproteobacteria > Pseudomonas)
Genes are placed on KEGG's reference pathway by orthology. The organism may not use every step.

Valine/isoleucine biosynthesis, pyruvate => valine / 2-oxobutanoate => isoleucine (module M00019, complete in this genome):
- Alternative to steps 2-3: (S)-2-Acetolactate => (R)-2,3-Dihydroxy-3-methylbutanoate. (R)-2,3-Dihydroxy-3-methylbutanoate + NADP+ <=> (S)-2-Acetolactate + NADPH + H+ (R04439, EC 1.1.1.86). Catalysed by ketol-acid reductoisomerase: DW66_4911.
(4) (R)-2,3-Dihydroxy-3-methylbutanoate <=> 3-Methyl-2-oxobutanoic acid. (R)-2,3-Dihydroxy-3-methylbutanoate <=> 3-Methyl-2-oxobutanoic acid + H2O (R04441, EC 4.2.1.9). Catalysed by dihydroxy-acid dehydratase: DW66_5367.
(5) 3-Methyl-2-oxobutanoic acid <=> L-Valine. L-Valine + 2-Oxoglutarate <=> 3-Methyl-2-oxobutanoic acid + L-Glutamate (R01214, EC 2.6.1.42). Catalysed by branched-chain amino acid aminotransferase: DW66_2831.
(6) New starting compound: 2-Oxobutanoate <=> (S)-2-Aceto-2-hydroxybutanoate. Pyruvate + 2-Oxobutanoate <=> (S)-2-Aceto-2-hydroxybutanoate + CO2 (R08648, EC 2.2.1.6). Catalysed by acetolactate synthase I/II/III large subunit: DW66_2902, DW66_4494, DW66_4647, DW66_4913; acetolactate synthase I/III small subunit: DW66_4912.
(7) (S)-2-Aceto-2-hydroxybutanoate <=> (R)-3-Hydroxy-3-methyl-2-oxopentanoate (R05069, EC 1.1.1.86). Catalysed by ketol-acid reductoisomerase: DW66_4911.
(8) (R)-3-Hydroxy-3-methyl-2-oxopentanoate => (R)-2,3-Dihydroxy-3-methylpentanoate. (R)-2,3-Dihydroxy-3-methylpentanoate + NADP+ <=> (R)-3-Hydroxy-3-methyl-2-oxopentanoate + NADPH + H+ (R05068, EC 1.1.1.86). Catalysed by ketol-acid reductoisomerase: DW66_4911.
(9) (R)-2,3-Dihydroxy-3-methylpentanoate <=> (S)-3-Methyl-2-oxopentanoic acid. (R)-2,3-Dihydroxy-3-methylpentanoate <=> (S)-3-Methyl-2-oxopentanoic acid + H2O (R05070, EC 4.2.1.9). Catalysed by dihydroxy-acid dehydratase: DW66_5367.
(10) (S)-3-Methyl-2-oxopentanoic acid <=> L-Isoleucine. L-Isoleucine + 2-Oxoglutarate <=> (S)-3-Methyl-2-oxopentanoic acid + L-Glutamate (R02199, EC 2.6.1.42). Catalysed by branched-chain amino acid aminotransferase: DW66_2831.

Heme biosynthesis, plants and bacteria, glutamate => heme (module M00121, complete in this genome):
(1) L-Glutamate <=> L-Glutamyl-tRNA(Glu). tRNA(Glu) + L-Glutamate + ATP <=> L-Glutamyl-tRNA(Glu) + Diphosphate + AMP (R05578, EC 6.1.1.17). Catalysed by glutamyl-tRNA synthetase: DW66_1853.
(2) L-Glutamyl-tRNA(Glu) <=> (S)-4-Amino-5-oxopentanoate. L-Glutamyl-tRNA(Glu) + NADPH + H+ <=> (S)-4-Amino-5-oxopentanoate + tRNA(Glu) + NADP+ (R04109, EC 1.2.1.70). Catalysed by glutamyl-tRNA reductase: DW66_0751.
(3) (S)-4-Amino-5-oxopentanoate <=> 5-Aminolevulinate. 5-Aminolevulinate <=> (S)-4-Amino-5-oxopentanoate (R02272, EC 5.4.3.8). Catalysed by glutamate-1-semialdehyde 2,1-aminomutase: DW66_5017.
(4) 5-Aminolevulinate <=> Porphobilinogen. 2 5-Aminolevulinate <=> Porphobilinogen + 2 H2O (R00036, EC 4.2.1.24). Catalysed by porphobilinogen synthase: DW66_3265.
(5) Porphobilinogen <=> Hydroxymethylbilane. 4 Porphobilinogen + H2O <=> Hydroxymethylbilane + 4 Ammonia (R00084, EC 2.5.1.61). Catalysed by hydroxymethylbilane synthase: DW66_0175.
(6) Hydroxymethylbilane <=> Uroporphyrinogen III. Hydroxymethylbilane <=> Uroporphyrinogen III + H2O (R03165, EC 4.2.1.75). Catalysed by uroporphyrinogen-III synthase: DW66_0176.
(7) Uroporphyrinogen III <=> Coproporphyrinogen III. Uroporphyrinogen III <=> Coproporphyrinogen III + 4 CO2 (R03197, EC 4.1.1.37). Catalysed by uroporphyrinogen decarboxylase: DW66_5310.
(8) Coproporphyrinogen III <=> Protoporphyrinogen IX. Coproporphyrinogen III + Oxygen <=> Protoporphyrinogen IX + 2 CO2 + 2 H2O (R03220, EC 1.3.3.3). Catalysed by coproporphyrinogen III oxidase: DW66_0048. Alternatively: Coproporphyrinogen III + 2 S-Adenosyl-L-methionine <=> Protoporphyrinogen IX + 2 CO2 + 2 L-Methionine + 2 5'-Deoxyadenosine (R06895, EC 1.3.98.3). Catalysed by oxygen-independent coproporphyrinogen III oxidase: DW66_4094.
(9) Protoporphyrinogen IX <=> Protoporphyrin. Protoporphyrinogen IX + 3 Acceptor <=> Protoporphyrin + 3 Reduced acceptor (R12605, EC 1.3.99.-). Catalysed by protoporphyrinogen IX oxidase: DW66_0439.
(10) Protoporphyrin <=> Heme. Protoporphyrin + Fe2+ <=> Heme + 2 H+ (R00310, EC 4.98.1.1). Catalysed by protoporphyrin/coproporphyrin ferrochelatase: DW66_0763.

Lysine degradation, bacteria, L-lysine => glutarate => succinate/acetyl-CoA (module M00957, complete in this genome):
(1) L-Lysine <=> 5-Aminopentanamide. L-Lysine + Oxygen <=> 5-Aminopentanamide + CO2 + H2O (R00449, EC 1.13.12.2). Catalysed by lysine 2-monooxygenase: DW66_0391.
(2) 5-Aminopentanamide <=> 5-Aminopentanoate. 5-Aminopentanamide + H2O <=> 5-Aminopentanoate + Ammonia (R02273, EC 3.5.1.30). Catalysed by 5-aminopentanamidase: DW66_0390.
(3) 5-Aminopentanoate <=> 5-Oxopentanoate. 5-Aminopentanoate + 2-Oxoglutarate <=> 5-Oxopentanoate + L-Glutamate (R02274, EC 2.6.1.48). Catalysed by 5-aminovalerate/4-aminobutyrate aminotransferase: DW66_0215.
(4) 5-Oxopentanoate <=> Glutarate. 5-Oxopentanoate + NAD+ + H2O <=> Glutarate + NADH + H+ (R02401, EC 1.2.1.20). Catalysed by succinate-semialdehyde dehydrogenase / glutarate-semialdehyde dehydrogenase: DW66_0214.
(5) Glutarate + 2-Oxoglutarate <=> (S)-2-Hydroxyglutarate + Succinate. Glutarate + 2-Oxoglutarate + Oxygen <=> (S)-2-Hydroxyglutarate + Succinate + CO2 (R12216, EC 1.14.11.64). Catalysed by glutarate dioxygenase: DW66_3269.
(6) (S)-2-Hydroxyglutarate <=> 2-Oxoglutarate. (S)-2-Hydroxyglutarate + Quinone <=> 2-Oxoglutarate + Hydroquinone (R12217, EC 1.1.5.13). Catalysed by (S)-2-hydroxyglutarate dehydrogenase: DW66_3268.
(7) From the product of step 4: Glutarate <=> Glutaryl-CoA. Glutarate + Succinyl-CoA <=> Glutaryl-CoA + Succinate (R13035, EC 2.8.3.-). Catalysed by glutaryl-CoA transferase: DW66_0138.
(8) Glutaryl-CoA <=> Crotonoyl-CoA. Glutaryl-CoA + Electron-transferring flavoprotein <=> Crotonoyl-CoA + Reduced electron-transferring flavoprotein + CO2 (R02488, EC 1.3.8.6). Catalysed by glutaryl-CoA dehydrogenase: DW66_0137.
(9) Crotonoyl-CoA <=> (S)-3-Hydroxybutanoyl-CoA. Reaction R03026 (DW66_2077, DW66_2945, DW66_1992), as in step 26 of module M00087.
(10) (S)-3-Hydroxybutanoyl-CoA <=> Acetoacetyl-CoA. Reaction R01975 (DW66_1992), as in step 27 of module M00087.
(11) Acetoacetyl-CoA <=> Acetyl-CoA. Reaction R00238 (DW66_0599, DW66_2075, DW66_3496, DW66_4857, DW66_1993), as in step 28 of module M00087.

Histidine biosynthesis, PRPP => histidine (module M00026, complete in this genome):
(1) 5-Phospho-alpha-D-ribose 1-diphosphate <=> 1-(5-Phospho-D-ribosyl)-ATP. 1-(5-Phospho-D-ribosyl)-ATP + Diphosphate <=> ATP + 5-Phospho-alpha-D-ribose 1-diphosphate (R01071, EC 2.4.2.17). Catalysed by ATP phosphoribosyltransferase: DW66_0957; ATP phosphoribosyltransferase regulatory subunit: DW66_5123.
(2) 1-(5-Phospho-D-ribosyl)-ATP <=> Phosphoribosyl-AMP. 1-(5-Phospho-D-ribosyl)-ATP + H2O <=> Phosphoribosyl-AMP + Diphosphate (R04035, EC 3.6.1.31). Catalysed by phosphoribosyl-ATP pyrophosphohydrolase: DW66_5249.
(3) Phosphoribosyl-AMP <=> 5-(5-Phospho-D-ribosylaminoformimino)-1-(5-phosphoribosyl)-imidazole-4-carboxamide. Phosphoribosyl-AMP + H2O <=> 5-(5-Phospho-D-ribosylaminoformimino)-1-(5-phosphoribosyl)-imidazole-4-carboxamide (R04037, EC 3.5.4.19). Catalysed by phosphoribosyl-AMP cyclohydrolase: DW66_5248.
(4) 5-(5-Phospho-D-ribosylaminoformimino)-1-(5-phosphoribosyl)-imidazole-4-carboxamide <=> N-(5'-Phospho-D-1'-ribulosylformimino)-5-amino-1-(5''-phospho-D-ribosyl)-4-imidazolecarboxamide (R04640, EC 5.3.1.16). Catalysed by phosphoribosylformimino-5-aminoimidazole carboxamide ribotide isomerase: DW66_0297.
(5) N-(5'-Phospho-D-1'-ribulosylformimino)-5-amino-1-(5''-phospho-D-ribosyl)-4-imidazolecarboxamide <=> D-erythro-1-(Imidazol-4-yl)glycerol 3-phosphate. N-(5'-Phospho-D-1'-ribulosylformimino)-5-amino-1-(5''-phospho-D-ribosyl)-4-imidazolecarboxamide + L-Glutamine <=> D-erythro-1-(Imidazol-4-yl)glycerol 3-phosphate + 1-(5'-Phosphoribosyl)-5-amino-4-imidazolecarboxamide + L-Glutamate (R04558, EC 4.3.2.10). Catalysed by imidazole glycerol-phosphate synthase subunit HisF: DW66_0298; imidazole glycerol-phosphate synthase subunit HisH: DW66_0295.
(6) D-erythro-1-(Imidazol-4-yl)glycerol 3-phosphate <=> 3-(Imidazol-4-yl)-2-oxopropyl phosphate. D-erythro-1-(Imidazol-4-yl)glycerol 3-phosphate <=> 3-(Imidazol-4-yl)-2-oxopropyl phosphate + H2O (R03457, EC 4.2.1.19). Catalysed by imidazoleglycerol-phosphate dehydratase: DW66_0294.
(7) 3-(Imidazol-4-yl)-2-oxopropyl phosphate <=> L-Histidinol phosphate. L-Histidinol phosphate + 2-Oxoglutarate <=> 3-(Imidazol-4-yl)-2-oxopropyl phosphate + L-Glutamate (R03243, EC 2.6.1.9). Catalysed by histidinol-phosphate aminotransferase: DW66_0959.
(8) L-Histidinol phosphate <=> L-Histidinol. L-Histidinol phosphate + H2O <=> L-Histidinol + Orthophosphate (R03013, EC 3.1.3.15). Catalysed by histidinol-phosphatase: DW66_3028; histidinol-phosphatase: DW66_1291, DW66_1651, DW66_5388.
(9) L-Histidinol <=> L-Histidinal. L-Histidinol + NAD+ <=> L-Histidinal + NADH + H+ (R03012, EC 1.1.1.23). Catalysed by histidinol dehydrogenase: DW66_0958.
(10) L-Histidinal <=> L-Histidine. L-Histidinal + H2O + NAD+ <=> L-Histidine + NADH + H+ (R01163, EC 1.1.1.23). Catalysed by histidinol dehydrogenase: DW66_0958.

Lysine biosynthesis, succinyl-DAP pathway, aspartate => lysine (module M00016, complete in this genome):
(1) L-Aspartate <=> 4-Phospho-L-aspartate. ATP + L-Aspartate <=> ADP + 4-Phospho-L-aspartate (R00480, EC 2.7.2.4). Catalysed by aspartate kinase: DW66_4250.
(2) 4-Phospho-L-aspartate <=> L-Aspartate 4-semialdehyde. L-Aspartate 4-semialdehyde + Orthophosphate + NADP+ <=> 4-Phospho-L-aspartate + NADPH + H+ (R02291, EC 1.2.1.11). Catalysed by aspartate-semialdehyde dehydrogenase: DW66_1866.
(3) L-Aspartate 4-semialdehyde <=> (2S,4S)-4-Hydroxy-2,3,4,5-tetrahydrodipicolinate. L-Aspartate 4-semialdehyde + Pyruvate <=> (2S,4S)-4-Hydroxy-2,3,4,5-tetrahydrodipicolinate + H2O (R10147, EC 4.3.3.7). Catalysed by 4-hydroxy-tetrahydrodipicolinate synthase: DW66_1916, DW66_2432, DW66_4419.
(4) (2S,4S)-4-Hydroxy-2,3,4,5-tetrahydrodipicolinate <=> 2,3,4,5-Tetrahydrodipicolinate. 2,3,4,5-Tetrahydrodipicolinate + NAD+ + H2O <=> (2S,4S)-4-Hydroxy-2,3,4,5-tetrahydrodipicolinate + NADH + H+ (R04198, EC 1.17.1.8). Catalysed by 4-hydroxy-tetrahydrodipicolinate reductase: DW66_4963. Alternatively: 2,3,4,5-Tetrahydrodipicolinate + NADP+ + H2O <=> (2S,4S)-4-Hydroxy-2,3,4,5-tetrahydrodipicolinate + NADPH + H+ (R04199, EC 1.17.1.8). Catalysed by 4-hydroxy-tetrahydrodipicolinate reductase: DW66_4963.
(5) 2,3,4,5-Tetrahydrodipicolinate <=> N-Succinyl-2-L-amino-6-oxoheptanedioate. Succinyl-CoA + 2,3,4,5-Tetrahydrodipicolinate + H2O <=> CoA + N-Succinyl-2-L-amino-6-oxoheptanedioate (R04365, EC 2.3.1.117). Catalysed by 2,3,4,5-tetrahydropyridine-2,6-dicarboxylate N-succinyltransferase: DW66_1130, DW66_1464.
(6) N-Succinyl-2-L-amino-6-oxoheptanedioate <=> N-Succinyl-LL-2,6-diaminoheptanedioate. N-Succinyl-LL-2,6-diaminoheptanedioate + 2-Oxoglutarate <=> N-Succinyl-2-L-amino-6-oxoheptanedioate + L-Glutamate (R04475, EC 2.6.1.17). Catalysed by acetylornithine/N-succinyldiaminopimelate aminotransferase: DW66_0382; N-succinyldiaminopimelate aminotransferase: DW66_1133, DW66_1467.
(7) N-Succinyl-LL-2,6-diaminoheptanedioate <=> LL-2,6-Diaminoheptanedioate. N-Succinyl-LL-2,6-diaminoheptanedioate + H2O <=> Succinate + LL-2,6-Diaminoheptanedioate (R02734, EC 3.5.1.18). Catalysed by succinyl-diaminopimelate desuccinylase: DW66_1125, DW66_1459.
(8) LL-2,6-Diaminoheptanedioate <=> meso-2,6-Diaminoheptanedioate (R02735, EC 5.1.1.7). Catalysed by diaminopimelate epimerase: DW66_5476, DW66_5596.
(9) meso-2,6-Diaminoheptanedioate <=> L-Lysine. meso-2,6-Diaminoheptanedioate <=> L-Lysine + CO2 (R00451, EC 4.1.1.20). Catalysed by diaminopimelate decarboxylase: DW66_1929, DW66_5475, DW66_5595.

Cobalamin biosynthesis, cobyrinate a,c-diamide => cobalamin (module M00122, complete in this genome):
(1) Cob(II)yrinate a,c diamide <=> Adenosyl cobyrinate a,c diamide. 2 ATP + 2 Cob(II)yrinate a,c diamide + [Reduced NADPH---hemoprotein reductase] <=> 2 Triphosphate + 2 Adenosyl cobyrinate a,c diamide + [Oxidized NADPH---hemoprotein reductase] (R12184, EC 2.5.1.17). Catalysed by cob(I)alamin adenosyltransferase: DW66_4734; cob(I)alamin adenosyltransferase: DW66_1245, DW66_1607.
(2) Adenosyl cobyrinate a,c diamide <=> Adenosyl cobyrinate hexaamide. Adenosyl cobyrinate a,c diamide + 4 L-Glutamine + 4 ATP + 4 H2O <=> Adenosyl cobyrinate hexaamide + 4 L-Glutamate + 4 Orthophosphate + 4 ADP (R05225, EC 6.3.5.10). Catalysed by adenosylcobyric acid synthase: DW66_1250, DW66_1612.
(3) Adenosyl cobyrinate hexaamide <=> Adenosyl cobinamide. ATP + Adenosyl cobyrinate hexaamide + (R)-1-Aminopropan-2-ol <=> ADP + Orthophosphate + Adenosyl cobinamide (R07302, EC 6.3.1.10). Catalysed by cobalamin biosynthesis protein CobC: DW66_1249, DW66_1611; adenosylcobinamide-phosphate synthase: DW66_1248, DW66_1610.
(4) Adenosyl cobinamide <=> Adenosyl cobinamide phosphate. Adenosyl cobinamide + ATP <=> Adenosyl cobinamide phosphate + ADP (R05221, EC 2.7.1.156). Catalysed by adenosylcobinamide kinase / adenosylcobinamide-phosphate guanylyltransferase: DW66_1251, DW66_1613. Alternatively: Adenosyl cobinamide + GTP <=> Adenosyl cobinamide phosphate + GDP (R06558, EC 2.7.1.156). Catalysed by adenosylcobinamide kinase / adenosylcobinamide-phosphate guanylyltransferase: DW66_1251, DW66_1613.
- Alternative to steps 3-4: Adenosyl cobyrinate hexaamide <=> Adenosyl cobinamide phosphate. Adenosyl cobyrinate hexaamide + D-1-Aminopropan-2-ol O-phosphate + ATP <=> Adenosyl cobinamide phosphate + ADP + Orthophosphate (R06529, EC 6.3.1.10). Catalysed by cobalamin biosynthesis protein CobC: DW66_1249, DW66_1611; adenosylcobinamide-phosphate synthase: DW66_1248, DW66_1610.
(5) Adenosyl cobinamide phosphate <=> Adenosine-GDP-cobinamide. Adenosyl cobinamide phosphate + GTP <=> Adenosine-GDP-cobinamide + Diphosphate (R05222, EC 2.7.7.62). Catalysed by adenosylcobinamide kinase / adenosylcobinamide-phosphate guanylyltransferase: DW66_1251, DW66_1613.
(6) New starting compound: Dimethylbenzimidazole <=> N1-(5-Phospho-alpha-D-ribosyl)-5,6-dimethylbenzimidazole. Nicotinate D-ribonucleotide + Dimethylbenzimidazole <=> Nicotinate + N1-(5-Phospho-alpha-D-ribosyl)-5,6-dimethylbenzimidazole + H+ (R04148, EC 2.4.2.21). Catalysed by nicotinate-nucleotide--dimethylbenzimidazole phosphoribosyltransferase: DW66_1252, DW66_1614.
(7) N1-(5-Phospho-alpha-D-ribosyl)-5,6-dimethylbenzimidazole <=> alpha-Ribazole. N1-(5-Phospho-alpha-D-ribosyl)-5,6-dimethylbenzimidazole + H2O <=> alpha-Ribazole + Orthophosphate (R04594, EC 3.1.3.73). Catalysed by alpha-ribazole phosphatase: DW66_1253, DW66_1615.
(8) Adenosine-GDP-cobinamide + alpha-Ribazole <=> Cobamide coenzyme. Cobamide coenzyme + GMP <=> Adenosine-GDP-cobinamide + alpha-Ribazole (R05223, EC 2.7.8.26). Catalysed by adenosylcobinamide-GDP ribazoletransferase: DW66_1254, DW66_1616.

Riboflavin biosynthesis, plants and bacteria, GTP => riboflavin/FMN/FAD (module M00125, complete in this genome):
(1) GTP <=> 2,5-Diamino-6-(5-phospho-D-ribosylamino)pyrimidin-4(3H)-one. GTP + 4 H2O <=> Formate + 2,5-Diamino-6-(5-phospho-D-ribosylamino)pyrimidin-4(3H)-one + 2 Orthophosphate (R00425, EC 3.5.4.25). Catalysed by GTP cyclohydrolase II: DW66_0533; 3,4-dihydroxy 2-butanone 4-phosphate synthase / GTP cyclohydrolase II: DW66_0527, DW66_2642, DW66_3700.
(2) 2,5-Diamino-6-(5-phospho-D-ribosylamino)pyrimidin-4(3H)-one <=> 5-Amino-6-(5'-phosphoribosylamino)uracil. 2,5-Diamino-6-(5-phospho-D-ribosylamino)pyrimidin-4(3H)-one + H2O <=> 5-Amino-6-(5'-phosphoribosylamino)uracil + Ammonia (R03459, EC 3.5.4.26). Catalysed by diaminohydroxyphosphoribosylaminopyrimidine deaminase / 5-amino-6-(5-phosphoribosylamino)uracil reductase: DW66_0525.
(3) 5-Amino-6-(5'-phosphoribosylamino)uracil <=> 5-Amino-6-(5'-phospho-D-ribitylamino)uracil. 5-Amino-6-(5'-phospho-D-ribitylamino)uracil + NADP+ <=> 5-Amino-6-(5'-phosphoribosylamino)uracil + NADPH + H+ (R03458, EC 1.1.1.193). Catalysed by diaminohydroxyphosphoribosylaminopyrimidine deaminase / 5-amino-6-(5-phosphoribosylamino)uracil reductase: DW66_0525.
(4) 5-Amino-6-(5'-phospho-D-ribitylamino)uracil <=> 5-Amino-6-(1-D-ribitylamino)uracil. 5-Amino-6-(5'-phospho-D-ribitylamino)uracil + H2O <=> 5-Amino-6-(1-D-ribitylamino)uracil + Orthophosphate (R07280, EC 3.1.3.104). Catalysed by FMN hydrolase / 5-amino-6-(5-phospho-D-ribitylamino)uracil phosphatase: DW66_5479, DW66_5599.
(5) New starting compound: D-Ribulose 5-phosphate <=> L-3,4-Dihydroxybutan-2-one 4-phosphate. D-Ribulose 5-phosphate <=> L-3,4-Dihydroxybutan-2-one 4-phosphate + Formate (R07281, EC 4.1.99.12). Catalysed by 3,4-dihydroxy 2-butanone 4-phosphate synthase: DW66_0539; 3,4-dihydroxy 2-butanone 4-phosphate synthase / GTP cyclohydrolase II: DW66_0527, DW66_2642, DW66_3700.
(6) 5-Amino-6-(1-D-ribitylamino)uracil + L-3,4-Dihydroxybutan-2-one 4-phosphate <=> 6,7-Dimethyl-8-(D-ribityl)lumazine. 5-Amino-6-(1-D-ribitylamino)uracil + L-3,4-Dihydroxybutan-2-one 4-phosphate <=> 6,7-Dimethyl-8-(D-ribityl)lumazine + 2 H2O + Orthophosphate (R04457, EC 2.5.1.78). Catalysed by 6,7-dimethyl-8-ribityllumazine synthase: DW66_0528.
(7) 6,7-Dimethyl-8-(D-ribityl)lumazine <=> Riboflavin. 2 6,7-Dimethyl-8-(D-ribityl)lumazine <=> Riboflavin + 5-Amino-6-(1-D-ribitylamino)uracil (R00066, EC 2.5.1.9). Catalysed by riboflavin synthase: DW66_0526, DW66_3262.
(8) Riboflavin <=> FMN. ATP + Riboflavin <=> ADP + FMN (R00549, EC 2.7.1.26). Catalysed by riboflavin kinase / FMN adenylyltransferase: DW66_0621.
(9) FMN <=> FAD. ATP + FMN <=> Diphosphate + FAD (R00161, EC 2.7.7.2). Catalysed by riboflavin kinase / FMN adenylyltransferase: DW66_0621.

Leucine degradation, leucine => acetoacetate + acetyl-CoA (module M00036, complete in this genome):
(1) L-Leucine <=> 4-Methyl-2-oxopentanoate. L-Leucine + 2-Oxoglutarate <=> 4-Methyl-2-oxopentanoate + L-Glutamate (R01090, EC 2.6.1.42). Catalysed by branched-chain amino acid aminotransferase: DW66_2831.
(2) 4-Methyl-2-oxopentanoate + Enzyme N6-(lipoyl)lysine => [Dihydrolipoyllysine-residue (2-methylpropanoyl)transferase] S-(3-methylbutanoyl)dihydrolipoyllysine. 4-Methyl-2-oxopentanoate + Thiamin diphosphate <=> 3-Methyl-1-hydroxybutyl-ThPP + CO2 (R07601, EC 1.2.4.4). Catalysed by 2-oxoisovalerate dehydrogenase E1 component subunit alpha: DW66_4238; 2-oxoisovalerate dehydrogenase E1 component subunit beta: DW66_4239. Then: 3-Methyl-1-hydroxybutyl-ThPP + Enzyme N6-(lipoyl)lysine <=> [Dihydrolipoyllysine-residue (2-methylpropanoyl)transferase] S-(3-methylbutanoyl)dihydrolipoyllysine + Thiamin diphosphate (R07602, EC 1.2.4.4). Catalysed by 2-oxoisovalerate dehydrogenase E1 component subunit alpha: DW66_4238; 2-oxoisovalerate dehydrogenase E1 component subunit beta: DW66_4239.
(3) [Dihydrolipoyllysine-residue (2-methylpropanoyl)transferase] S-(3-methylbutanoyl)dihydrolipoyllysine <=> 3-Methylbutanoyl-CoA + Enzyme N6-(dihydrolipoyl)lysine. 3-Methylbutanoyl-CoA + Enzyme N6-(dihydrolipoyl)lysine <=> CoA + [Dihydrolipoyllysine-residue (2-methylpropanoyl)transferase] S-(3-methylbutanoyl)dihydrolipoyllysine (R04097, EC 2.3.1.168). Catalysed by 2-oxoisovalerate dehydrogenase E2 component (dihydrolipoyl transacylase): DW66_4240.
(4) Enzyme N6-(dihydrolipoyl)lysine <=> Enzyme N6-(lipoyl)lysine. Reaction R07618 (DW66_4031, DW66_4241, DW66_5788), as in step 6 of module M00009.
(5) From the product of step 3: 3-Methylbutanoyl-CoA <=> 3-Methylcrotonyl-CoA. 3-Methylbutanoyl-CoA + FAD <=> 3-Methylcrotonyl-CoA + FADH2 (R04095, EC 1.3.8.4, 1.3.8.7). Catalysed by acyl-CoA dehydrogenase: DW66_3464, DW66_3708; isovaleryl-CoA dehydrogenase: DW66_3915.
(6) 3-Methylcrotonyl-CoA <=> 3-Methylglutaconyl-CoA. ATP + 3-Methylcrotonyl-CoA + HCO3- <=> ADP + Orthophosphate + 3-Methylglutaconyl-CoA (R04138, EC 6.4.1.4). Catalysed by 3-methylcrotonyl-CoA carboxylase alpha subunit: DW66_3918; 3-methylcrotonyl-CoA carboxylase beta subunit: DW66_3916.
(7) 3-Methylglutaconyl-CoA <=> (S)-3-Hydroxy-3-methylglutaryl-CoA. (S)-3-Hydroxy-3-methylglutaryl-CoA <=> 3-Methylglutaconyl-CoA + H2O (R02085, EC 4.2.1.18). Catalysed by methylglutaconyl-CoA hydratase: DW66_3917.
(8) (S)-3-Hydroxy-3-methylglutaryl-CoA <=> Acetoacetate. (S)-3-Hydroxy-3-methylglutaryl-CoA <=> Acetyl-CoA + Acetoacetate (R01360, EC 4.1.3.4). Catalysed by hydroxymethylglutaryl-CoA lyase: DW66_3301.

Ubiquinone biosynthesis, prokaryotes, chorismate (+ polyprenyl-PP) => ubiquinol (module M00117, complete in this genome):
(1) Chorismate <=> 4-Hydroxybenzoate. 4-Hydroxybenzoate + Pyruvate <=> Chorismate (R01302, EC 4.1.3.40). Catalysed by chorismate lyase: DW66_5735.
(2) 4-Hydroxybenzoate + all-trans-Polyprenyl diphosphate <=> 4-Hydroxy-3-polyprenylbenzoate. all-trans-Polyprenyl diphosphate + 4-Hydroxybenzoate <=> 4-Hydroxy-3-polyprenylbenzoate + Diphosphate (R05000, EC 2.5.1.39). Catalysed by 4-hydroxybenzoate polyprenyltransferase: DW66_5736.
(3) 4-Hydroxy-3-polyprenylbenzoate <=> 2-Polyprenylphenol. 2-Polyprenylphenol + CO2 <=> 4-Hydroxy-3-polyprenylbenzoate (R04985, EC 4.1.1.98). Catalysed by 4-hydroxy-3-polyprenylbenzoate decarboxylase: DW66_5462, DW66_5582; flavin prenyltransferase: DW66_0560.
(4) 2-Polyprenylphenol <=> 2-Polyprenyl-6-hydroxyphenol. 2-Polyprenylphenol + NADPH + H+ + Oxygen <=> 2-Polyprenyl-6-hydroxyphenol + NADP+ + H2O (R08768, EC 1.14.13.240). Catalysed by 2-polyprenylphenol 6-hydroxylase: DW66_5445, DW66_5565.
(5) 2-Polyprenyl-6-hydroxyphenol <=> 2-Polyprenyl-6-methoxyphenol. 2-Polyprenyl-6-hydroxyphenol + S-Adenosyl-L-methionine <=> 2-Polyprenyl-6-methoxyphenol + S-Adenosyl-L-homocysteine (R08769, EC 2.1.1.222). Catalysed by 2-polyprenyl-6-hydroxyphenyl methylase / 3-demethylubiquinone-9 3-methyltransferase: DW66_1695.
(6) 2-Polyprenyl-6-methoxyphenol <=> 2-Methoxy-6-all-trans-polyprenyl-1,4-benzoquinol. 2-Polyprenyl-6-methoxyphenol + Oxygen <=> 2-Methoxy-6-all-trans-polyprenyl-1,4-benzoquinol + H2O (R12658, EC 1.14.13.-). Catalysed by 2-octaprenyl-6-methoxyphenol hydroxylase: DW66_5447, DW66_5567.
(7) 2-Methoxy-6-all-trans-polyprenyl-1,4-benzoquinol <=> 5-Methoxy-2-methyl-3-(all-trans-polyprenyl)benzene-1,4-diol. S-Adenosyl-L-methionine + 2-Methoxy-6-all-trans-polyprenyl-1,4-benzoquinol <=> S-Adenosyl-L-homocysteine + 5-Methoxy-2-methyl-3-(all-trans-polyprenyl)benzene-1,4-diol (R09737, EC 2.1.1.201). Catalysed by demethylmenaquinone methyltransferase / 2-methoxy-6-polyprenyl-1,4-benzoquinol methylase: DW66_5245.
(8) 5-Methoxy-2-methyl-3-(all-trans-polyprenyl)benzene-1,4-diol <=> 3-Demethylubiquinol. 5-Methoxy-2-methyl-3-(all-trans-polyprenyl)benzene-1,4-diol + Reduced acceptor + Oxygen <=> 3-Demethylubiquinol + Acceptor + H2O (R12067, EC 1.14.99.60). Catalysed by 3-demethoxyubiquinol 3-hydroxylase: DW66_0435.
(9) 3-Demethylubiquinol <=> Ubiquinol. S-Adenosyl-L-methionine + 3-Demethylubiquinol <=> S-Adenosyl-L-homocysteine + Ubiquinol (R12657, EC 2.1.1.64). Catalysed by 2-polyprenyl-6-hydroxyphenyl methylase / 3-demethylubiquinone-9 3-methyltransferase: DW66_1695.

Lysine degradation, bacteria, L-lysine => D-lysine => succinate (module M00960, complete in this genome):
(1) L-Lysine <=> D-Lysine (R00460, EC 5.1.1.10). Catalysed by amino-acid racemase: DW66_3461.
(2) D-Lysine <=> 6-Amino-2-oxohexanoate (R13034). Catalysed by D-lysine oxidase: DW66_3361.
(3) 6-Amino-2-oxohexanoate <=> Delta1-Piperideine-2-carboxylate. 6-Amino-2-oxohexanoate <=> Delta1-Piperideine-2-carboxylate + H2O (R04175). Non-enzymatic.
(4) Delta1-Piperideine-2-carboxylate <=> L-Pipecolate. L-Pipecolate + NADP+ <=> Delta1-Piperideine-2-carboxylate + NADPH + H+ (R02203, EC 1.5.1.21). Catalysed by delta1-piperideine-2-carboxylate reductase: DW66_3356.
(5) L-Pipecolate <=> (S)-2,3,4,5-Tetrahydropyridine-2-carboxylate. (S)-2,3,4,5-Tetrahydropyridine-2-carboxylate <=> L-Pipecolate (R08414). Catalysed by L-pipecolate oxidase: DW66_5559, DW66_5679.
(6) (S)-2,3,4,5-Tetrahydropyridine-2-carboxylate <=> L-2-Aminoadipate 6-semialdehyde. Reaction R02317. No gene is listed for this step.
(7) L-2-Aminoadipate 6-semialdehyde <=> L-2-Aminoadipate (R13037). Catalysed by L-aminoadipate-semialdehyde dehydrogenase: DW66_5680.
(8) L-2-Aminoadipate <=> 2-Oxoadipate. L-2-Aminoadipate + 2-Oxoglutarate <=> 2-Oxoadipate + L-Glutamate (R01939, EC 2.6.1.39). Catalysed by 2-aminoadipate transaminase: DW66_3951.
(9) 2-Oxoadipate <=> (R)-2-Hydroxyglutarate. 2-Oxoadipate + Oxygen <=> (R)-2-Hydroxyglutarate + CO2 (R13011, EC 1.13.11.93). Catalysed by 2-oxoadipate dioxygenase/decarboxylase: DW66_5682.
(10) (R)-2-Hydroxyglutarate <=> 2-Oxoglutarate (R13036, EC 1.1.-.-). Catalysed by (R)-2-hydroxyglutarate dehydrogenase: DW66_4274.
(11) 2-Oxoglutarate <=> Succinate. Reaction R12216 (DW66_3269), as in step 5 of module M00957.

Methylcitrate cycle (module M00982, complete in this genome):
(1) Oxaloacetate + Propanoyl-CoA <=> 2-Methylcitrate. 2-Methylcitrate + CoA <=> Propanoyl-CoA + Oxaloacetate + H2O (R00931, EC 2.3.3.5). Catalysed by 2-methylcitrate synthase: DW66_2168.
(2) 2-Methylcitrate <=> 2-Methyl-trans-aconitate. Reaction R11263. No gene is listed for this step.
(3) 2-Methyl-trans-aconitate <=> (Z)-But-2-ene-1,2,3-tricarboxylate (R11264, EC 5.3.3.-). Catalysed by 2-methylaconitate isomerase: DW66_2172.
- Alternative to steps 2-3: 2-Methylcitrate <=> (Z)-But-2-ene-1,2,3-tricarboxylate. 2-Methylcitrate <=> (Z)-But-2-ene-1,2,3-tricarboxylate + H2O (R04424, EC 4.2.1.79). Catalysed by 2-methylcitrate dehydratase: DW66_2173.
(4) (Z)-But-2-ene-1,2,3-tricarboxylate <=> (2S,3R)-3-Hydroxybutane-1,2,3-tricarboxylate. (2S,3R)-3-Hydroxybutane-1,2,3-tricarboxylate <=> (Z)-But-2-ene-1,2,3-tricarboxylate + H2O (R04425, EC 4.2.1.99). Catalysed by aconitate hydratase 2 / 2-methylisocitrate dehydratase: DW66_2174, DW66_2650; aconitate hydratase A / 2-methylisocitrate dehydratase: DW66_1968.
(5) (2S,3R)-3-Hydroxybutane-1,2,3-tricarboxylate <=> Succinate. (2S,3R)-3-Hydroxybutane-1,2,3-tricarboxylate <=> Pyruvate + Succinate (R00409, EC 4.1.3.30). Catalysed by isocitrate/methylisocitrate lyase: DW66_3958; methylisocitrate lyase: DW66_2166.
(6) Succinate <=> Fumarate. Reaction R02164 (DW66_4035, DW66_4034, DW66_4037, DW66_4036), as in step 8 of module M00009.
(7) Fumarate <=> (S)-Malate. Reaction R01082 (DW66_4684, DW66_0937, DW66_1685), as in step 9 of module M00009.
(8) (S)-Malate <=> Oxaloacetate. Reaction R00342 (DW66_0662), as in step 10 of module M00009. Alternatively: Reaction R00361 (DW66_0770, DW66_0836, DW66_1977, DW66_3257, DW66_4411), as in step 10 of module M00009.

Deoxyribonucleotide biosynthesis, ADP/GDP/CDP/UDP => dATP/dGTP/dCTP/dUTP (module M00053, complete in this genome):
(1) ADP <=> dADP. dADP + Thioredoxin disulfide + H2O <=> Thioredoxin + ADP (R02017, EC 1.17.4.1). Catalysed by ribonucleoside-diphosphate reductase alpha chain: DW66_3520, DW66_4475; ribonucleoside-diphosphate reductase beta chain: DW66_3522, DW66_4477.
(2) dADP <=> dATP. ATP + dADP <=> ADP + dATP (R01137, EC 2.7.4.6). Catalysed by nucleoside-diphosphate kinase: DW66_0878.
(3) New starting compound: GDP <=> dGDP. dGDP + Thioredoxin disulfide + H2O <=> GDP + Thioredoxin (R02019, EC 1.17.4.1). Catalysed by ribonucleoside-diphosphate reductase alpha chain: DW66_3520, DW66_4475; ribonucleoside-diphosphate reductase beta chain: DW66_3522, DW66_4477.
(4) dGDP <=> dGTP. ATP + dGDP <=> ADP + dGTP (R01857, EC 2.7.4.6). Catalysed by nucleoside-diphosphate kinase: DW66_0878.
(5) New starting compound: CDP <=> dCDP. dCDP + Thioredoxin disulfide + H2O <=> Thioredoxin + CDP (R02024, EC 1.17.4.1). Catalysed by ribonucleoside-diphosphate reductase alpha chain: DW66_3520, DW66_4475; ribonucleoside-diphosphate reductase beta chain: DW66_3522, DW66_4477.
(6) dCDP <=> dCTP. ATP + dCDP <=> ADP + dCTP (R02326, EC 2.7.4.6). Catalysed by nucleoside-diphosphate kinase: DW66_0878.
(7) New starting compound: UDP <=> dUDP. dUDP + Thioredoxin disulfide + H2O <=> Thioredoxin + UDP (R02018, EC 1.17.4.1). Catalysed by ribonucleoside-diphosphate reductase alpha chain: DW66_3520, DW66_4475; ribonucleoside-diphosphate reductase beta chain: DW66_3522, DW66_4477.
(8) dUDP <=> dUTP. ATP + dUDP <=> ADP + dUTP (R02331, EC 2.7.4.6). Catalysed by nucleoside-diphosphate kinase: DW66_0878.

Gluconeogenesis, oxaloacetate => fructose-6P (module M00003, complete in this genome):
(1) Oxaloacetate <=> Phosphoenolpyruvate. ATP + Oxaloacetate <=> ADP + Phosphoenolpyruvate + CO2 (R00341, EC 4.1.1.49). Catalysed by phosphoenolpyruvate carboxykinase (ATP): DW66_0257.
